Retinol metabolism in Bacteroides thetaiotaomicron
Subsystem of 818.23 (emmamglass/PATHGENN), a genome-scale metabolic model of Bacteroides thetaiotaomicron. It holds 3 reactions and 2 genes.
The model file names no subsystems; reactions are grouped by the subsystem or pathway that their identifiers have in BiGG, VMH, KEGG or MetaCyc, so a group may be only a fragment of its pathway.
Identifiers like bfr:BF1290 are KEGG genes, often of other species, which seem to stand in for this genome's matching genes.

reaction | equation | compartment | EC | gene rule | PMID
rxn32074_c: Retinol Dehydrogenase | Retinol + NAD <=> Retinal + NADH + H+ | cytosol | 1.1.1.1, 1.1.1.105 | bfr:BF1290 | -
rxn33016_c: Retinol: Nadp+ Oxidoreductase | NADP + Retinol <=> NADPH + H+ + Retinal | cytosol | 1.1.1.-, 1.1.1.300 | bvu:BVU_1966 | -
rxn11894_c: rxn11894 | 9-cis-Retinol + NADP <=> 9-cis-Retinal + NADPH + H+ | cytosol | 1.1.1.- | bvu:BVU_1966 | -

Genes: bfr:BF1290, bvu:BVU_1966